Methanosarcina_barkeri_str._fusaro_SEED_model (yw595/SEED): genome-scale metabolic model of Methanosarcina barkeri str. Fusaro
File iAF692_4.xml in the GitHub repository yw595/SEED.

The model has 690 reactions, 704 metabolites and 422 genes. Metabolites by compartment: cytosol 561, extracellular 143.
The model file names no subsystems; reactions are grouped by the subsystem or pathway that their identifiers have in BiGG, VMH, KEGG or MetaCyc, so a group may be only a fragment of its pathway.

Subsystems (reactions, genes):
- Reactions with no subsystem: 170, 111
- Transport: 83, 57
- Exchange and demand reactions: 72, 0
- Purine metabolism: 37, 23
- Pyrimidine metabolism: 36, 19
- Porphyrin and chlorophyll metabolism: 23, 19
- Aminoacyl-tRNA biosynthesis: 18, 21
- Alanine, aspartate and glutamate metabolism: 14, 13
- Arginine and proline metabolism: 14, 11
- Phenylalanine, tyrosine and tryptophan biosynthesis: 14, 12
- Glycolysis / Gluconeogenesis: 12, 10
- Methane metabolism: 11, 11
- Glycine, serine and threonine metabolism: 11, 10
- Pantothenate and CoA biosynthesis: 10, 8
- Cysteine and methionine metabolism: 10, 9
- Histidine metabolism: 9, 8
- Riboflavin metabolism: 8, 4
- Folate biosynthesis: 8, 5
- Terpenoid backbone biosynthesis: 8, 5
- Nicotinate and nicotinamide metabolism: 8, 6
- Valine, leucine and isoleucine biosynthesis: 7, 7
- Amino sugar and nucleotide sugar metabolism: 7, 6
- One carbon pool by folate: 6, 3
- Thiamine metabolism: 6, 4
- Pentose phosphate pathway: 6, 3
- Pyruvate metabolism: 5, 5
- Fructose and mannose metabolism: 5, 5
- Streptomycin biosynthesis: 5, 5
- Biotin metabolism: 4, 1
- Glyoxylate and dicarboxylate metabolism: 4, 3
- Citrate cycle (TCA cycle): 4, 6
- Propanoate metabolism: 3, 4
- Lysine biosynthesis: 3, 3
- Glutathione metabolism: 3, 2
- Nitrogen metabolism: 3, 2
- Valine, leucine and isoleucine degradation: 3, 1
- Taurine and hypotaurine metabolism: 2, 2
- beta-Alanine metabolism: 2, 2
- coenzyme M biosynthesis I: 2, 0
- Galactose metabolism: 2, 2
- Pentose and glucuronate interconversions: 2, 2
- Phenylalanine metabolism: 2, 2
- Carbon fixation in photosynthetic organisms: 2, 1
- cyclic 2,3-bisphosphoglycerate biosynthesis: 1, 0
- Fatty Acid Degradation: 1, 1
- beta-alanine biosynthesis II: 1, 1
- nylon-6 oligomer degradation: 1, 1
- Chloroalkane and chloroalkene degradation: 1, 1
- aminopropanol phosphate biosynthesis II: 1, 1
- Atrazine degradation: 1, 1
- Benzoate degradation: 1, 1
- L-lysine biosynthesis I: 1, 1
- Glycerophospholipid metabolism: 1, 1
- glycolysis V (Pyrococcus): 1, 1
- glycerol degradation I: 1, 1
- Synthesis and degradation of ketone bodies: 1, 1
- Tropane, piperidine and pyridine alkaloid biosynthesis: 1, 1
- superpathway of branched chain amino acid biosynthesis: 1, 1
- Lysine degradation: 1, 1
- Inositol phosphate metabolism: 1, 1
- molybdenum cofactor biosynthesis: 1, 4
- Tyrosine metabolism: 1, 1
- Sulfur metabolism: 1, 1
- (aminomethyl)phosphonate degradation: 1, 2
- pyruvate fermentation to ethanol II: 1, 1
- nucleoside and nucleotide degradation (archaea): 1, 1
- superoxide radicals degradation: 1, 1
- Tryptophan metabolism: 1, 1
- Ubiquinone and other terpenoid-quinone biosynthesis: 1, 1

Biomass reaction Biomass: H2O + 1.1846 ATP + 0.0022 NAD + 0.0001 NADH + 0.0004 NADPH + 0.0001 NADP + CoA + 0.001 AMP + 0.0001 Acetyl-CoA + 0.288 L-Glutamate + 0.6704 Glycine + 0.5621 L-Alanine + 0.2222 GTP + 0.3755 L-Lysine + 0.2638 L-Aspartate + 0.3237 L-Arginine + 0.1379 CTP + 0.288 L-Glutamine + 0.2361 L-Serine + 0.1682 L-Methionine + 0.1489 UTP + 0.0622 L-Tryptophan + 0.2027 L-Phenylalanine + 0.1509 L-Tyrosine + Succinyl-CoA + 0.1002 L-Cysteine + 0.0001 Tetrahydrofolate + 0.493 L-Leucine + 0.0331 dATP + 0.0262 Putrescine + 0.1037 L-Histidine + 0.2419 L-Proline + 0.2638 L-Asparagine + 0.0154 Glycogen + 0.4631 L-Valine + 0.2776 L-Threonine + 0.0215 dGTP + 0.3179 L-Isoleucine + 0.0215 dCTP + 0.0331 TTP + 0.0206 CoM + 0.0005 HTP + 0.002 Factor F430 + 0.0047 Homospermidine + 0.0027 2-O-(3’-hydroxy)phytanyl-3-O-phytanyl-sn-glycero-l-phosphoethanolamine + 0.0101 2-O-(3’-hydroxy)phytanyl-3-O-phytanyl-sn-glycerol-1-phospho-3’’-sn-glycerol + 0.0135 2-O-(3'-hydroxyl)phytanyl-3-O-phytanyl-sn-glycero-1-phospho-myo-inositol + 0.0115 2-O-(3’-hydroxy)phytanyl-3-O-phytanyl-sn-glycero-l-phosphoserine + 0.0047 Adenosylcobalamin-HBI + 0.0007 2,3-O-phytanyl-sn-glycero-1-phosphoethanolamine + 0.0007 2,3-di-O-phytanyl-sn-glycerol-1-phospho-3’-sn-glycerol + 0.0027 2,3-O-phytanyl-sn-glycero-1-phospho-myo-inositol + 0.0013 2,3-O-phytanyl-sn-glycero-1-phosphoserine + coenzyme F390 (adenosine) + coenzyme F390 (guanosine) + coenzyme ferredoxin 420-2 (oxidized) + coenzyme ferredoxin 420-3 + 0.0004 coenzyme ferredoxin 420-4 + 0.0003 coenzyme ferredoxin 420-5 + coenzyme ferredoxin 420-6 + coenzyme ferredoxin 420-7 + 0.0162 glucosaminyl archaetidyl-myo-inositol + 0.0236 tetrahydrosarcinapterin => 0.998 ADP + Phosphate + 0.799 PPi + 0.9975 H+ + Biomass + 0.0154 glycogen(n-1)